iSynCJ816_STAR (GabYvonDurocher/etcGEMs): Vitamins and Cofactor Biosynthesis
Organism: an organism or community that the file does not name
3 reactions and 2 genes.
The model file names no subsystems; reactions are grouped by the subsystem or pathway that their identifiers have in BiGG, VMH, KEGG or MetaCyc, so a group may be only a fragment of its pathway.

1. Adenosylcobinamide-phosphate synthase (ADCPS2), EC 6.3.1.10
   Adenosyl-cobyric acid [cytosol] + D-1-Aminopropan-2-ol O-phosphate [cytosol] + ATP C10H12N5O13P3 [cytosol] + 0.00156353 prot_pool pseudometabolite for unmeasured proteins [autoPACMEN] => Adenosyl cobinamide phosphate [cytosol] + ADP C10H12N5O10P2 [cytosol] + H+ [cytosol] + Phosphate [cytosol]
   Genes: SGL_RS12265

2. Adenosylcobinamide-phosphate synthase (ADCPS1), EC 6.3.1.10
   Adenosyl-cobyric acid [cytosol] + 1-Aminopropan-2-ol [cytosol] + ATP C10H12N5O13P3 [cytosol] + 0.00156353 prot_pool pseudometabolite for unmeasured proteins [autoPACMEN] => Adenosyl cobinamide [cytosol] + ADP C10H12N5O10P2 [cytosol] + H+ [cytosol] + Phosphate [cytosol]
   Genes: SGL_RS12265

3. Phosphopantothenate-cysteine ligase (PPNCL), EC 6.3.2.5
   D-4'-Phosphopantothenate [cytosol] + CTP C9H12N3O14P3 [cytosol] + L-Cysteine [cytosol] + 0.00637577 prot_pool pseudometabolite for unmeasured proteins [autoPACMEN] => N-((R)-4-Phosphopantothenoyl)-L-cysteine [cytosol] + CDP C9H12N3O11P2 [cytosol] + H+ [cytosol] + Phosphate [cytosol]
   Genes: coaBC [SGL_RS08945]